acyl-[acyl-carrier protein] thioesterase pathway in an organism or community that the file does not name
Subsystem of L_lactis_NZ9000 (DriesClose/Validation-PaRMMoSaHN), a genome-scale metabolic model of an organism or community that the file does not name. It holds 6 reactions and 2 genes.

1. Dodecanoyl-[acyl-carrier-protein] hydrolase, EC 3.1.2.21
   H2O + Dodecanoyl-ACP → H+ + ACP + ddca  (cytosol)
   Genes: KDHFCO_08800 or KDHFCO_08985
   KEGG R04014; MetaNetX MNXR108591

2. fatty-acyl-ACP hydrolase, EC 3.1.2.14
   H2O + Decanoyl-ACP → H+ + ACP + Decanoate  (cytosol)
   KEGG R08158; MetaNetX MNXR111735

3. fatty-acyl-ACP hydrolase, EC 3.1.2.14
   H2O + Myristoyl-ACP → H+ + ACP + Myristic acid  (cytosol)
   KEGG R08159; MetaNetX MNXR111736

4. fatty-acyl-ACP hydrolase, EC 3.1.2.14
   H2O + Octanoyl-ACP → H+ + ACP + octanoate  (cytosol)
   KEGG R08157; MetaNetX MNXR111734

5. fatty-acyl-ACP hydrolase, EC 3.1.2.14
   H2O + Octadecanoyl-ACP → H+ + ACP + ocdca  (cytosol)

6. RXN-9548, EC 3.1.2.14
   H2O + Stearoyl-[acyl-carrier protein] → H+ + ACP + ocdca  (cytosol)